D-Amino acid metabolism - Nocardioides sp. LMS-CY
KEGG pathway nocl00470
Organism: Nocardioides sp. LMS-CY (Prokaryotes > Bacteria > Actinomycetota > Nocardioides)
Genes are placed on KEGG's reference pathway by orthology. The organism may not use every step.
Only part of this genome's gene assignments is listed here.
Class: Metabolism > Metabolism of other amino acids

Reactions
* L-Alanine <=> D-Alanine (R00401, EC 5.1.1.1). Catalysed by alanine racemase: alr (KM427_15475), alr (KM427_17455), alr (KM427_21440).
* D-Glutamine => D-Glutamate. D-Glutamine + H2O <=> D-Glutamate + Ammonia (R01579, EC 3.5.1.2). Catalysed by phosphoribosylformylglycinamidine synthase subunit PurQ / glutaminase: purQ (KM427_23410).
* L-Glutamate <=> D-Glutamate (R00260, EC 5.1.1.3). Catalysed by glutamate racemase: murI (KM427_07785).
* LL-2,6-Diaminoheptanedioate <=> meso-2,6-Diaminoheptanedioate (R02735, EC 5.1.1.7). Catalysed by diaminopimelate epimerase: dapF (KM427_06395).
* meso-2,6-Diaminoheptanedioate => L-Lysine. meso-2,6-Diaminoheptanedioate <=> L-Lysine + CO2 (R00451, EC 4.1.1.20). Catalysed by diaminopimelate decarboxylase: lysA (KM427_08965).
